One subsystem of AGORA2 Bacillus cereus Rock4 18, a genome-scale metabolic model of Bacillus cereus Rock4 18, version 2.01: 9 reactions and 13 genes.

1. GTP:alpha-D-glucose-1-phosphate guanylyltransferase
   D-Glucose 1-phosphate + GTP + H+ → GDP-glucose + Diphosphate  (cytosol)
   Genes: BCERE0024_RS27170

2. S-adenosyl-L-methionine:dTDP-3-amino-3,4,6-trideoxy-alpha-D-glucopyranose 3-N,N-dimethyltransferase
   2 S-Adenosyl-L-methionine + dTDP-3-amino-3,4,6-trideoxy-alpha-D-glucose ⇌ 2 S-Adenosyl-L-homocysteine + dTDP-alpha-D-desosamine + 2 H+  (cytosol)
   Genes: BCERE0024_RS04575 or WP_000428843.1

3. S-adenosyl-L-methionine:dTDP-4-oxo-2,6-dideoxy-L-mannose methyltransferase
   S-Adenosyl-L-methionine + dTDP-4-oxo-2,6-dideoxy-L-mannose ⇌ S-Adenosyl-L-homocysteine + dTDP-3-methyl-4-oxo-2,6-dideoxy-L-glucose + H+  (cytosol)
   Genes: BCERE0024_RS04575 or WP_000428843.1

4. CDP-3,6-dideoxy-D-glucose 2-epimerase
   CDP-3,6-dideoxy-D-glucose ⇌ CDP-3,6-dideoxy-D-mannose  (cytosol)
   Genes: WP_000140136.1 or BCERE0024_RS23540

5. ADP:glucose-1-phosphate adenylyltransferase
   ADP + D-Glucose 1-phosphate + H+ ⇌ ADP alpha-D-glucoside(2-) + phosphate  (cytosol)
   Genes: WP_000213327.1

6. Glucose-1-Phosphate Thymidylyltransferase, EC 2.7.7.24
   dTTP + D-Glucose 1-phosphate + H+ → dTDP-glucose(2-) + Diphosphate  (cytosol)
   Genes: BCERE0024_RS04545

7. DTDPglucose 4, 6-Dehydratase, EC 4.2.1.46
   dTDP-glucose(2-) → dTDP-4-dehydro-6-deoxy-alpha-D-glucose(2-) + H2O  (cytosol)
   Genes: WP_001024156.1 or BCERE0024_RS04535 or BCERE0024_RS02085

8. UDP-4-amino-4-deoxy-L-arabinose--oxoglutarate aminotransferase
   L-glutamate + UDP-4-ketopentose ⇌ 2-Oxoglutarate + UDP-4-amino-4-deoxy-L-arabinose  (cytosol)
   Genes: WP_000251214.1

9. ATP:D-ribose-5-phosphate 1-phosphotransferase
   ATP + alpha-D-Ribose 5-phosphate ⇌ ADP + H+ + D-Ribose 1,5-bisphosphate  (cytosol)
   Genes: BCERE0024_RS24765 or WP_000280869.1

Genes: BCERE0024_RS27170, BCERE0024_RS04575, WP_000428843.1, WP_000140136.1, BCERE0024_RS23540, WP_000213327.1, BCERE0024_RS04545, WP_000251214.1, BCERE0024_RS24765, WP_000280869.1, WP_001024156.1, BCERE0024_RS04535, BCERE0024_RS02085

Subsystem: Nucleotide sugar metabolism